Path2Models BMID000000141197: Caprolactam degradation
Organism: Asticcacaulis excentricus (strain ATCC 15261 / DSM 4724 / VKM B-1370 / CB 48)
3 reactions and 5 genes.
The model assigns no subsystems; reactions are grouped by the KEGG pathway of their KEGG reaction, so a group may be only a fragment of its pathway. Arrows are two-way because the pipeline did not curate directions.

1. (3S)-3-hydroxyacyl-CoA hydro-lyase (MNXR60329_i), EC 4.2.1.17
   H2O + 2,3-didehydroadipoyl-CoA ⇌ 3-hydroxyadipyl-CoA  (intracellular)
   Genes: Astex_2034 or Astex_1079

2. (S)-3-hydroxyacyl-CoA:NAD+ oxidoreductase (MNXR60328_i), EC 1.1.1.157, 1.1.1.35
   H(+) + NADH(2-) + 3-oxoadipyl-CoA(5-) ⇌ 3-hydroxyadipyl-CoA + NAD(+)  (intracellular)
   Genes: Astex_0499 or Astex_1079 or MetaCyc_GJ7A_499_MONOMER

3. epsilon-Caprolactone lactonohydrolase (MNXR15422_i), EC 3.1.1.-, 3.1.1.17
   H2O + hexano-6-lactone ⇌ H(+) + 6-hydroxyhexanoate  (intracellular)
   Genes: Astex_1928

Genes: Astex_2034, Astex_1079, Astex_0499, MetaCyc_GJ7A_499_MONOMER, Astex_1928